Cardiolipin Biosynthesis CL(18:1(9Z)/16:1(9Z)/22:6(4Z,7Z,10Z,13Z,16Z,19Z)/18:1(9Z)) (SMP0079149, PW080165)

Organism: Bos taurus
Category: Metabolic
Propagated by homology from PW029828

Description
Cardiolipin (CL) is an important component of the inner mitochondrial membrane where it constitutes about 20% of the total lipid composition. It is essential for the optimal function of numerous enzymes that are involved in mitochondrial energy metabolism. (Wikipedia) Cardiolipin biosynthesis occurs mainly in the mitochondria, but there also exists an alternative synthesis route for CDP-diacylglycerol that takes place in the endoplasmic reticulum. This second route may supplement this pathway. All membrane-localized enzymes are coloured dark green in the image. First, dihydroxyacetone phosphate (or glycerone phosphate) from glycolysis is used by the cytosolic enzyme glycerol-3-phosphate dehydrogenase [NAD(+)] to synthesize sn-glycerol 3-phosphate. Second, the mitochondrial outer membrane enzyme glycerol-3-phosphate acyltransferase esterifies an acyl-group to the sn-1 position of sn-glycerol 3-phosphate to form 1-acyl-sn-glycerol 3-phosphate (lysophosphatidic acid or LPA). Third, the enzyme 1-acyl-sn-glycerol-3-phosphate acyltransferase converts LPA into phosphatidic acid (PA or 1,2-diacyl-sn-glycerol 3-phosphate) by esterifying an acyl-group to the sn-2 position of the glycerol backbone. PA is then transferred to the inner mitochondrial membrane to continue cardiolipin synthesis. Fourth, magnesium-dependent phosphatidate cytidylyltransferase catalyzes the conversion of PA into CDP-diacylglycerol. Fifth, CDP-diacylglycerol--glycerol-3-phosphate 3-phosphatidyltransferase synthesizes phosphatidylglycerophosphate (PGP). Sixth, phosphatidylglycerophosphatase and protein-tyrosine phosphatase dephosphorylates PGP to form phosphatidylglycerol (PG). Last, cardiolipin synthase catalyzes the synthesis of cardiolipin by transferring a phosphatidyl group from a second CDP-diacylglycerol to PG. It requires a divalent metal cation cofactor.

Proteins
Glycerol-3-phosphate dehydrogenase [NAD(+)], cytoplasmic (GPD1, Q5EA88); Phosphatidate cytidylyltransferase 2 (CDS2, A0JNC1); Dihydroxyacetone phosphate acyltransferase (GNPAT, A4IF87); CDP-diacylglycerol--glycerol-3-phosphate 3-phosphatidyltransferase, mitochondrial (PGS1, Q2KJ28); CRLS1 protein (CRLS1, A5PJS7); Protein tyrosine phosphatase, mitochondrial 1 (PTPMT1, Q2NKZ7); 1-acyl-sn-glycerol-3-phosphate acyltransferase delta (AGPAT4, Q5E9R2)

Metabolites
CDP-DG(18:1(9Z)/16:1(9Z)); CDP-DG(22:6(4Z,7Z,10Z,13Z,16Z,19Z)/18:1(9Z)); CL(18:1(9Z)/16:1(9Z)/22:6(4Z,7Z,10Z,13Z,16Z,19Z)/18:1(9Z)); Coenzyme A; Cytidine monophosphate; Cytidine triphosphate; Dihydroxyacetone phosphate; Glycerol 3-phosphate; Hydrogen Ion; LPA(18:1(9Z)/0:0); NAD; NADH; Oleoyl-CoA; PA(18:1(9Z)/16:1(9Z)); PG(18:1(9Z)/16:1(9Z)); PGP(18:1(9Z)/16:1(9Z)); Palmitoleyl-CoA; Phosphate; Pyrophosphate; Water

Reactions
1. NADH + Dihydroxyacetone phosphate + Hydrogen Ion => NAD + Glycerol 3-phosphate; enzyme: Glycerol-3-phosphate dehydrogenase [NAD(+)], cytoplasmic (GPD1)
2. Oleoyl-CoA + Glycerol 3-phosphate => Coenzyme A + LPA(18:1(9Z)/0:0); enzyme: Dihydroxyacetone phosphate acyltransferase (GNPAT)
3. LPA(18:1(9Z)/0:0) + Palmitoleyl-CoA => Coenzyme A + PA(18:1(9Z)/16:1(9Z)); enzyme: 1-acyl-sn-glycerol-3-phosphate acyltransferase delta (AGPAT4)
4. Transport: PA(18:1(9Z)/16:1(9Z)) [Mitochondrial Outer Membrane] => PA(18:1(9Z)/16:1(9Z)) [Mitochondrial Inner Membrane]
5. PA(18:1(9Z)/16:1(9Z)) + Cytidine triphosphate => CDP-DG(18:1(9Z)/16:1(9Z)) + Pyrophosphate; enzyme: Phosphatidate cytidylyltransferase 2 (CDS2); EC 2.7.7.41
6. CDP-DG(18:1(9Z)/16:1(9Z)) + Glycerol 3-phosphate => Cytidine monophosphate + PGP(18:1(9Z)/16:1(9Z)); enzyme: CDP-diacylglycerol--glycerol-3-phosphate 3-phosphatidyltransferase, mitochondrial (PGS1); EC 2.7.8.5
7. PGP(18:1(9Z)/16:1(9Z)) + Water => PG(18:1(9Z)/16:1(9Z)) + Phosphate; enzyme: Protein tyrosine phosphatase, mitochondrial 1 (PTPMT1)
8. CDP-DG(22:6(4Z,7Z,10Z,13Z,16Z,19Z)/18:1(9Z)) + PG(18:1(9Z)/16:1(9Z)) => Cytidine monophosphate + CL(18:1(9Z)/16:1(9Z)/22:6(4Z,7Z,10Z,13Z,16Z,19Z)/18:1(9Z)); enzyme: CRLS1 protein (CRLS1)

Linked pathways
Glycolysis via Dihydroxyacetone phosphate

References
PMID 22409430